AGORA2 Salmonella enterica subsp enterica serovar Enteritidis str CDC 2010K 1882: Pentose and glucuronate interconversions
Organism: Salmonella enterica subsp enterica serovar Enteritidis str CDC 2010K 1882
16 reactions and 18 genes.

1. arabinose-5-phosphate isomerase (A5PISO), EC 5.3.1.13
   D-ribulose 5-phosphate(2-) <-> D-Arabinose 5-phosphate  (cytosol)
   Genes: SEEE1882_RS29255

2. altronate hydrolase (ALTRH), EC 4.2.1.7
   D-Altronate -> 2-Dehydro-3-deoxy-D-gluconate + H2O  (cytosol)
   Genes: SEEE1882_RS42150

3. 2-dehydro-3-deoxygluconokinase (DDGLK), EC 2.7.1.178, 2.7.1.45
   2-Dehydro-3-deoxy-D-gluconate + ATP -> 2-Dehydro-3-deoxy-D-gluconate 6-phosphate + ADP + H+  (cytosol)
   Genes: SEEE1882_RS39035

4. L-arabinose isomerase (ARAI), EC 5.3.1.4
   L-arabinose <-> L-Ribulose  (cytosol)
   Genes: SEEE1882_RS26955

5. glucuronate isomerase (D-glucuronate) (GUI1), EC 5.3.1.12
   D-glucuronate <-> D-Fructuronate  (cytosol)
   Genes: SEEE1882_RS30120

6. Mannonate oxidoreductase (MANAO), EC 1.1.1.57
   D-Mannonate + NAD+ <-> D-Fructuronate + H+ + NADH  (cytosol)
   Genes: SEEE1882_RS30125 or SEEE1882_RS30385 or SEEE1882_RS34490

7. glucuronate isomerase (D-galacturonate) (GUI2), EC 5.3.1.12
   D-Galacturonate <-> D-Tagaturonate  (cytosol)
   Genes: SEEE1882_RS30120

8. 3-keto-L-gulonate 6-phosphate decarboxylase (KG6PDC), EC 4.1.1.85
   3-keto-L-gulonate-6-phosphate + H+ -> CO2 + L-Xylulose 5-phosphate  (cytosol)
   Genes: SEEE1882_RS28175

9. L-ribulose-5-phosphate 3-epimerase (RB5PE), EC 5.1.3.22, 5.-.-.-
   L-Ribulose 5-phosphate <-> L-Xylulose 5-phosphate  (cytosol)
   Genes: 882872.3.3060_38.peg or 882872.3.400_38.peg or 882872.3.894_37.peg

10. Lacaldehyde reductase (R-propane-1,2-diol forming), NADPH (LCARRy), EC 1.1.1.21
   H+ + (R)-lactaldehyde + NADPH <-> (R)-propane-1,2-diol + NADP+  (cytosol)
   Genes: SEEE1882_RS36795

11. D-mannonate hydrolyase (MNNH), EC 4.2.1.8
   D-Mannonate -> 2-Dehydro-3-deoxy-D-gluconate + H2O  (cytosol)
   Genes: SEEE1882_RS30130

12. L-ribulose-phosphate 4-epimerase (RBP4E), EC 5.1.3.4
   L-Ribulose 5-phosphate <-> D-xylulose 5-phosphate(2-)  (cytosol)
   Genes: SEEE1882_RS26950

13. Rhamnulokinase (RMK2), EC 2.7.1.5
   ATP + L-xylulose <-> ADP + H+ + L-Xylulose 1-phosphate  (cytosol)
   Genes: SEEE1882_RS26025

14. xylose isomerase (XYLI1), EC 5.3.1.5
   aldehydo-D-xylose <-> D-xylulose  (cytosol)
   Genes: SEEE1882_RS39295

15. 3-Dehydro-L-gulonate:NAD+ 2-oxidoreductase (3DGUR), EC 1.1.1.130
   3-dehydro-L-gulonate + NADP+ <-> (4R,5S)-4,5,6-trihydroxy-2,3-dioxohexanoate + H+ + NADPH  (cytosol)
   Genes: SEEE1882_RS39330

16. 2,3 dioxo-L-gulonate reductase (DOGULNR), EC 1.1.1.-
   (4R,5S)-4,5,6-trihydroxy-2,3-dioxohexanoate + H+ + NADH -> 3-dehydro-L-gulonate + NAD+  (cytosol)
   Genes: SEEE1882_RS39330

Genes: SEEE1882_RS39330, SEEE1882_RS29255, SEEE1882_RS42150, SEEE1882_RS26955, SEEE1882_RS39035, SEEE1882_RS30120, SEEE1882_RS28175, SEEE1882_RS36795, SEEE1882_RS30125, SEEE1882_RS30385, SEEE1882_RS34490, SEEE1882_RS30130, 882872.3.3060_38.peg, 882872.3.400_38.peg, 882872.3.894_37.peg, SEEE1882_RS26950, SEEE1882_RS26025, SEEE1882_RS39295